One subsystem of model_1 (rafaefarrukh/BSc_Thesis), a genome-scale metabolic model of an organism or community that the file does not name: 22 reactions and 4 genes.
The model file names no subsystems; reactions are grouped by the subsystem or pathway that their identifiers have in BiGG, VMH, KEGG or MetaCyc, so a group may be only a fragment of its pathway.

1. Cis 4 Hydroxy D proline transport via ABC system
   Cis 4 Hydroxy D proline [periplasm] + ATP [cytosol] + H2O [cytosol] → Cis 4 Hydroxy D proline [cytosol] + ADP [cytosol] + H+ [cytosol] + Phosphate [cytosol]
   Genes: BHNFPM_02843

2. Trans 4 Hydroxy D proline transport via ABC system
   Trans 4 Hydroxy L proline [periplasm] + ATP [cytosol] + H2O [cytosol] → Trans 4 Hydroxy L proline [cytosol] + ADP [cytosol] + H+ [cytosol] + Phosphate [cytosol]
   Genes: BHNFPM_02843

3. L Alaninylglutamate  LalaLglu  transport via ABC system  periplasm
   L-alanine-L-glutamate [periplasm] + ATP [cytosol] + H2O [cytosol] → L-alanine-L-glutamate [cytosol] + ADP [cytosol] + H+ [cytosol] + Phosphate [cytosol]
   Genes: BHNFPM_01492 and BHNFPM_01493 and BHNFPM_03761

4. L Alaninylhistidine  Ala His  transport via ABC system  periplasm
   L alaninylhistidine [periplasm] + ATP [cytosol] + H2O [cytosol] → ADP [cytosol] + L alaninylhistidine [cytosol] + H+ [cytosol] + Phosphate [cytosol]
   Genes: BHNFPM_01492 and BHNFPM_01493 and BHNFPM_03761

5. L Alaninylleucine  Ala Leu  transport via ABC system  periplasm
   L alaninylleucine [periplasm] + ATP [cytosol] + H2O [cytosol] → ADP [cytosol] + L alaninylleucine [cytosol] + H+ [cytosol] + Phosphate [cytosol]
   Genes: BHNFPM_01492 and BHNFPM_01493 and BHNFPM_03761

6. L Alaninylthreonine  Ala thr  transport via ABC system  periplasm
   L alaninylthreonine [periplasm] + ATP [cytosol] + H2O [cytosol] → ADP [cytosol] + L alaninylthreonine [cytosol] + H+ [cytosol] + Phosphate [cytosol]
   Genes: BHNFPM_01492 and BHNFPM_01493 and BHNFPM_03761

7. L Alaninyltryptophan  Ala Trp  transport via ABC system  periplasm
   L alaninyltryptophan [periplasm] + ATP [cytosol] + H2O [cytosol] → ADP [cytosol] + L alaninyltryptophan [cytosol] + H+ [cytosol] + Phosphate [cytosol]
   Genes: BHNFPM_01492 and BHNFPM_01493 and BHNFPM_03761

8. Beta alanyl L alanine transport via ABC system  periplasm
   ATP [cytosol] + Beta alanylL alanine [periplasm] + H2O [cytosol] → ADP [cytosol] + Beta alanylL alanine [cytosol] + H+ [cytosol] + Phosphate [cytosol]
   Genes: BHNFPM_01492 and BHNFPM_01493 and BHNFPM_03761

9. Beta alanyl beta alanine transport via ABC system  periplasm
   ATP [cytosol] + Beta alanyl beta alanine [periplasm] + H2O [cytosol] → ADP [cytosol] + Beta alanyl beta alanine [cytosol] + H+ [cytosol] + Phosphate [cytosol]
   Genes: BHNFPM_01492 and BHNFPM_01493 and BHNFPM_03761

10. Beta alanyl L glycine transport via ABC system  periplasm
   ATP [cytosol] + Beta alanylL glycine [periplasm] + H2O [cytosol] → ADP [cytosol] + Beta alanylL glycine [cytosol] + H+ [cytosol] + Phosphate [cytosol]
   Genes: BHNFPM_01492 and BHNFPM_01493 and BHNFPM_03761

11. Beta alanyl L leucine transport via ABC system  periplasm
   ATP [cytosol] + Beta alanylL leucine [periplasm] + H2O [cytosol] → ADP [cytosol] + Beta alanylL leucine [cytosol] + H+ [cytosol] + Phosphate [cytosol]
   Genes: BHNFPM_01492 and BHNFPM_01493 and BHNFPM_03761

12. Beta alanyl L alanine transport via ABC system  periplasm
   ATP [cytosol] + Beta Alaninamide [periplasm] + H2O [cytosol] → ADP [cytosol] + Beta Alaninamide [cytosol] + H+ [cytosol] + Phosphate [cytosol]
   Genes: BHNFPM_01492 and BHNFPM_01493 and BHNFPM_03761

13. Carnosine transport via ABC system  periplasm
   ATP [cytosol] + L-Carnosine [periplasm] + H2O [cytosol] → ADP [cytosol] + L-Carnosine [cytosol] + H+ [cytosol] + Phosphate [cytosol]
   Genes: BHNFPM_01492 and BHNFPM_01493 and BHNFPM_03761

14. L Glycinylglutamine  Gly Gln  transport via ABC system  periplasm
   ATP [cytosol] + L glycinylglutamine [periplasm] + H2O [cytosol] → ADP [cytosol] + L glycinylglutamine [cytosol] + H+ [cytosol] + Phosphate [cytosol]
   Genes: BHNFPM_01492 and BHNFPM_01493 and BHNFPM_03761

15. L Glycinylglutamate  Gly Glu  transport via ABC system  periplasm
   ATP [cytosol] + L glycinylglutamate [periplasm] + H2O [cytosol] → ADP [cytosol] + L glycinylglutamate [cytosol] + H+ [cytosol] + Phosphate [cytosol]
   Genes: BHNFPM_01492 and BHNFPM_01493 and BHNFPM_03761

16. L Glycinilglycine  Gly Gly  transport via ABC system  periplasm
   ATP [cytosol] + Glycylglycine [periplasm] + H2O [cytosol] → ADP [cytosol] + Glycylglycine [cytosol] + H+ [cytosol] + Phosphate [cytosol]
   Genes: BHNFPM_01492 and BHNFPM_01493 and BHNFPM_03761

17. L Glycinylmethionine  Gly Met  transport via ABC system  periplasm
   ATP [cytosol] + L Glycinylmethionine [periplasm] + H2O [cytosol] → ADP [cytosol] + L Glycinylmethionine [cytosol] + H+ [cytosol] + Phosphate [cytosol]
   Genes: BHNFPM_01492 and BHNFPM_01493 and BHNFPM_03761

18. L Glycinilphenylalanin  Gly Phe  transport via ABC system  periplasm
   ATP [cytosol] + Glycylphenylalanine [periplasm] + H2O [cytosol] → ADP [cytosol] + Glycylphenylalanine [cytosol] + H+ [cytosol] + Phosphate [cytosol]
   Genes: BHNFPM_01492 and BHNFPM_01493 and BHNFPM_03761

19. L Glycinylserine  Gly Ser  transport via ABC system  periplasm
   ATP [cytosol] + L glycinylserine [periplasm] + H2O [cytosol] → ADP [cytosol] + L glycinylserine [cytosol] + H+ [cytosol] + Phosphate [cytosol]
   Genes: BHNFPM_01492 and BHNFPM_01493 and BHNFPM_03761

20. L Histidinylglycine  His Gly  transport via ABC system  periplasm
   ATP [cytosol] + H2O [cytosol] + L histidinylglycine [periplasm] → ADP [cytosol] + H+ [cytosol] + L histidinylglycine [cytosol] + Phosphate [cytosol]
   Genes: BHNFPM_01492 and BHNFPM_01493 and BHNFPM_03761

21. L Histidinylhistidine  His His  transport via ABC system  periplasm
   ATP [cytosol] + H2O [cytosol] + L histidinylhistidine [periplasm] → ADP [cytosol] + H+ [cytosol] + L histidinylhistidine [cytosol] + Phosphate [cytosol]
   Genes: BHNFPM_01492 and BHNFPM_01493 and BHNFPM_03761

22. L leucylleucine  leuleu  transport via ABC system  periplasm
   ATP [cytosol] + H2O [cytosol] + Leucylleucine [periplasm] → ADP [cytosol] + H+ [cytosol] + Leucylleucine [cytosol] + Phosphate [cytosol]
   Genes: BHNFPM_01492 and BHNFPM_01493 and BHNFPM_03761

Subsystem: Transport, ABC system